Pentose and glucuronate interconversions in Enterococcus faecalis B1532
Subsystem of AGORA2 Enterococcus faecalis B1532, a genome-scale metabolic model of Enterococcus faecalis B1532, version 2.01. It holds 7 reactions and 9 genes.

1. L-arabinitol:NADP oxidoreductase, EC 1.1.1.21
   L-arabinitol + NADP+ ⇌ L-arabinose + H+ + NADPH  (cytosol)
   Genes: S97_RS09600 or S97_RS07105
   MetaNetX MNXR757

2. D-mannonate hydrolyase, EC 4.2.1.8
   D-Mannonate → 2-Dehydro-3-deoxy-D-gluconate + H2O  (cytosol)
   Genes: S97_RS19025
   MetaNetX MNXR3617

3. 2-dehydro-3-deoxygluconokinase, EC 2.7.1.178, 2.7.1.45
   2-Dehydro-3-deoxy-D-gluconate + ATP → 2-Dehydro-3-deoxy-D-gluconate 6-phosphate + ADP + H+  (cytosol)
   Genes: S97_RS15005 or S97_RS06045

4. L-ribulose-5-phosphate 3-epimerase, EC 5.1.3.22, 5.-.-.-
   L-Ribulose 5-phosphate ⇌ L-Xylulose 5-phosphate  (cytosol)
   Genes: 1157344.3.2937_38.peg
   MetaNetX MNXR5347

5. L-ribulose-phosphate 4-epimerase, EC 5.1.3.4
   L-Ribulose 5-phosphate ⇌ D-xylulose 5-phosphate(2-)  (cytosol)
   Genes: S97_RS09570
   MetaNetX MNXR4588

6. Rhamnulokinase, EC 2.7.1.5
   ATP + L-xylulose ⇌ ADP + H+ + L-Xylulose 1-phosphate  (cytosol)
   Genes: S97_RS06085
   MetaNetX MNXR73818

7. xylose isomerase, EC 5.3.1.5
   aldehydo-D-xylose ⇌ D-xylulose  (cytosol)
   Genes: S97_RS06740
   MetaNetX MNXR93714